Carbohydrate Metabolism in an organism or community that the file does not name
Subsystem of SRR9274929.asm1 (Gibbons-Lab/2021_microbiome_course_data), a genome-scale metabolic model of an organism or community that the file does not name. It holds 5 reactions and 2 genes.
The model file names no subsystems; reactions are grouped by the subsystem or pathway that their identifiers have in BiGG, VMH, KEGG or MetaCyc, so a group may be only a fragment of its pathway.

1. Alpha-D-Glucose 1-epimerase
   D-Glucose <-> Beta-D-Glucose  (cytosol)

2. ATP D-glucose 6-phosphotransferase
   ATP + Beta-D-Glucose -> ADP + Beta D glucose 6 phosphate + H+  (cytosol)
   Genes: k141_2028_1

3. Hexokinase (D-glucose:ATP)
   ATP + D-Glucose -> ADP + D-Glucose 6-phosphate + H+  (cytosol)
   Genes: k141_2028_1

4. Hexokinase (D-fructose:ATP)
   ATP + D-Fructose -> ADP + D-Fructose 6-phosphate + H+  (cytosol)
   Genes: k141_1327_24

5. Ribokinase reversible
   ATP + D-Ribose -> ADP + Alpha-D-Ribose 5-phosphate + H+  (cytosol)
   Genes: k141_1327_24